Organism: Bos taurus
Category: Metabolic
Propagated by homology from PW033806

Summary:
A triglyceride (TG, triacylglycerol, TAG, or triacylglyceride) is an ester derived from glycerol and three fatty acids. Triglycerides are the main constituents of body fat in humans and other animals, as well as vegetable fat. They are also present in the blood to enable the bidirectional transference of adipose fat and blood glucose from the liver, and are a major component of human skin oils (Wikipedia). De novo biosynthesis of triglycerides is also known as the phosphatidic acid pathway, and it is mainly associated with the liver and adipose tissue. All membrane-localized enzymes are coloured dark green in the image. First, dihydroxyacetone phosphate (or glycerone phosphate) from glycolysis is used by the cytosolic enzyme glycerol-3-phosphate dehydrogenase [NAD(+)] to synthesize sn-glycerol 3-phosphate. Second, the mitochondrial outer membrane enzyme glycerol-3-phosphate acyltransferase esterifies an acyl-group to the sn-1 position of sn-glycerol 3-phosphate to form 1-acyl-sn-glycerol 3-phosphate (lysophosphatidic acid or LPA). The next three steps are localized to the endoplasmic reticulum membrane. The enzyme 1-acyl-sn-glycerol-3-phosphate acyltransferase converts LPA into phosphatidic acid (1,2-diacyl-sn-glycerol 3-phosphate) by esterifying an acyl-group to the sn-2 position of the glycerol backbone. Next, magnesium-dependent phosphatidate phosphatase catalyzes the conversion of phosphatidic acid into diacylglycerol. Last, the enzyme diacylglycerol O-acyltransferase synthesizes triacylglycerol from diacylglycerol and a fatty acyl-CoA.

Reactions and transport:
1. NADH + Dihydroxyacetone phosphate + Hydrogen Ion => NAD + Glycerol 3-phosphate; catalyst: Glycerol-3-phosphate dehydrogenase [NAD(+)], cytoplasmic (GPD1)
2. Palmitoleyl-CoA + Glycerol 3-phosphate => Coenzyme A + LPA(16:1(9Z)/0:0); catalyst: Dihydroxyacetone phosphate acyltransferase (GNPAT)
3. Transport: LPA(16:1(9Z)/0:0) [Mitochondrial Outer Membrane] => LPA(16:1(9Z)/0:0) [Endoplasmic Reticulum Membrane]
4. LPA(16:1(9Z)/0:0) + Dihomo-gamma-Linolenoyl-CoA => Coenzyme A + PA(16:1(9Z)/20:3(8Z,11Z,14Z)); catalyst: 1-acyl-sn-glycerol-3-phosphate acyltransferase alpha (AGPAT1)
5. Water + PA(16:1(9Z)/20:3(8Z,11Z,14Z)) => Phosphate + DG(16:1(9Z)/20:3(8Z,11Z,14Z)/0:0); catalyst: Lipin 1 (LPIN1)
6. Clupanodonoyl-CoA + DG(16:1(9Z)/20:3(8Z,11Z,14Z)/0:0) => Coenzyme A + TG(16:1(9Z)/20:3(8Z,11Z,14Z)/22:5(7Z,10Z,13Z,16Z,19Z)); catalyst: Diacylglycerol O-acyltransferase 1 (DGAT1)

Linked pathways:
Glycolysis via Dihydroxyacetone phosphate

Proteins:
Glycerol-3-phosphate dehydrogenase [NAD(+)], cytoplasmic (GPD1, Q5EA88); Dihydroxyacetone phosphate acyltransferase (GNPAT, A4IF87); Lipin 1 (LPIN1, E1BPE8); Diacylglycerol O-acyltransferase 1 (DGAT1, Q8MK44); 1-acyl-sn-glycerol-3-phosphate acyltransferase alpha (AGPAT1, Q95JH2)

Metabolites:
Clupanodonoyl-CoA; Coenzyme A; DG(16:1(9Z)/20:3(8Z,11Z,14Z)/0:0); Dihomo-gamma-Linolenoyl-CoA; Dihydroxyacetone phosphate; Glycerol 3-phosphate; Hydrogen Ion; LPA(16:1(9Z)/0:0); NAD; NADH; PA(16:1(9Z)/20:3(8Z,11Z,14Z)); Palmitoleyl-CoA; Phosphate; TG(16:1(9Z)/20:3(8Z,11Z,14Z)/22:5(7Z,10Z,13Z,16Z,19Z)); Water

References:
PMID 8944226

Pathway: De Novo Triacylglycerol Biosynthesis TG(16:1(9Z)/20:3(8Z,11Z,14Z)/22:5(7Z,10Z,13Z,16Z,19Z)) (SMP0074465, PW075481)